1391_or_mb1_mdr_rdr_dp_mb2_lib_bz_fix (JorgeAEP/JorgeEspejel_MasterThesis): Glutamate metabolism
Organism: an organism or community that the file does not name
7 reactions and 11 genes.
The model file names no subsystems; reactions are grouped by the subsystem or pathway that their identifiers have in BiGG, VMH, KEGG or MetaCyc, so a group may be only a fragment of its pathway.

- L-Glutamine + H2O => L-Glutamate + Ammonium in the periplasm. Glutaminase (EC 1.4.1.13, 1.4.7.1, 3.5.1.2, 3.5.1.38, 4.3.3.6, 6.3.4.2, 6.3.5.2, 6.3.5.4, 6.3.5.5), encoded by OHNHND_01294.
- ATP + L-Glutamate + Ammonium => ADP + L-Glutamine + H+ + Phosphate in the cytosol. Glutamine synthetase (EC 6.3.1.2), encoded by OHNHND_02380.
- L-Glutamine + H2O => L-Glutamate + Ammonium in the cytosol. Glutaminase (EC 1.4.1.13, 1.4.7.1, 3.5.1.2, 3.5.1.38, 4.3.3.6, 6.3.4.2, 6.3.5.2, 6.3.5.4, 6.3.5.5), encoded by OHNHND_00079 or OHNHND_00358 or OHNHND_02407.
- L-Glutamate + H2O + NAD+ <=> 2-Oxoglutarate + H+ + NADH + Ammonium in the cytosol. Glutamate dehydrogenase  NAD (EC 1.4.1.2, 1.4.1.3, 1.4.1.4), encoded by OHNHND_00457 or OHNHND_00745 or OHNHND_04169.
- L-Glutamate + H2O + NADP+ <=> 2-Oxoglutarate + H+ + NADPH + Ammonium in the cytosol. Glutamate dehydrogenase (NADP) (EC 1.4.1.13, 1.4.1.3, 1.4.1.4), encoded by OHNHND_00457 or OHNHND_00745 or OHNHND_04169.
- 2-Oxoglutarate + L-Glutamine + H+ + NADH => 2 L-Glutamate + NAD+ in the cytosol. Glutamate synthase  NADH2 (EC 1.4.1.14), encoded by OHNHND_02309 or (OHNHND_02204 and OHNHND_02205).
- 2-Oxoglutarate + L-Glutamine + H+ + NADPH => 2 L-Glutamate + NADP+ in the cytosol. Glutamate synthase (NADPH) (EC 1.4.1.13), encoded by OHNHND_02205 or OHNHND_02309 or (OHNHND_02204 and OHNHND_02205).

Genes: OHNHND_02380, OHNHND_00457, OHNHND_00745, OHNHND_04169, OHNHND_00079, OHNHND_00358, OHNHND_02407, OHNHND_01294, OHNHND_02309, OHNHND_02204, OHNHND_02205